# Exopolysaccharide biosynthesis - Campylobacter jejuni subsp. jejuni IA3902
KEGG pathway cji00543
Organism: Campylobacter jejuni subsp. jejuni IA3902 (Prokaryotes > Bacteria > Campylobacterota > Campylobacter)
Derived from the reference map by orthology, which does not show that the pathway is active here.
Class: Metabolism > Glycan biosynthesis and metabolism

Extracellular polysaccharides or exopolysaccharides (EPS) are diverse macromolecules synthesized by microorganisms and secreted into the surrounding environment. Major parts of biofilms for bacterial communities are formed by exopolysaccharides, such as colonic acid, alginate, Psl polysaccharide, poly-N-acetyl-glucosamine and vibrio polysaccharide. Other examples of EPSs include amylovoran and stewartan in plant-pathogenic bacteria, as well as industrially used xanthan.

## Genes
cysE (CJSA_0719): serine acetyltransferase [K00640; EC 2.3.1.30]
